Mycobacterium_SEED_model (GalanVE/MeIA_2025_Bioinformatica): Limonene and pinene degradation
Organism: an organism or community that the file does not name
3 reactions and 2 genes.
The model file names no subsystems; reactions are grouped by the subsystem or pathway that their identifiers have in BiGG, VMH, KEGG or MetaCyc, so a group may be only a fragment of its pathway.

1. trans-2-Methyl-5-isopropylhexa-2,5-dienal dehydrogenase (rxn04271_c0), EC 1.2.1.-
   H2O + NAD + trans-2-Methyl-5-isopropylhexa-2,5-dienal ⇌ NADH + 2 H+ + trans-2-Methyl-5-isopropylhexa-2,5-dienoic acid  (cytosol_0)
   Genes: fig|6666666.1447716.peg.346

2. cis-2-Methyl-5-isopropylhexa-2,5-dienal dehydrogenase (rxn04270_c0), EC 1.2.1.-
   H2O + NAD + cis-2-Methyl-5-isopropylhexa-2,5-dienal ⇌ NADH + 2 H+ + cis-2-Methyl-5-isopropylhexa-2,5-dienoic acid  (cytosol_0)
   Genes: fig|6666666.1447716.peg.346

3. 1S 4R 1 hydroxymenth 8 en 2 one NADPH oxygen oxidoreductase (rxn04266_c0), EC 1.14.13.105
   NADPH + O2 + (1S,4R)-1-Hydroxy-2-oxolimonene ⇌ H2O + NADP + (3R)-3-Isopropenyl-6-oxoheptanoate  (cytosol_0)
   Genes: fig|6666666.1447716.peg.537